Cardiolipin Biosynthesis CL(18:2(9Z,12Z)/20:3(11Z,14Z,17Z)/18:2(9Z,12Z)/16:1(9Z)) (PW338073)

Organism: Mus musculus
Category: Metabolic
Propagated by homology from PW249858

Reactions among these elements:
1. Dihydroxyacetone phosphate + NADH => Glycerol 3-phosphate + NAD; catalysed by Glycerol-3-phosphate dehydrogenase [NAD(+)], cytoplasmic (Gpd1)
2. Linoleoyl-CoA + Glycerol 3-phosphate => Coenzyme A + LysoPA(18:2(9Z,12Z)/0:0); catalysed by Glycerol-3-phosphate acyltransferase (Gpam), glycerol-3-phosphate acyltransferase

Proteins:
Glycerol-3-phosphate dehydrogenase [NAD(+)], cytoplasmic (Gpd1, P13707); Glycerol-3-phosphate dehydrogenase [NAD(+)], cytoplasmic (Gpd1, Q5DTS5); 1-Acyl-sn-glycerol-3-phosphate acyltransferase epsilon (Agpat5, Q9D1E8); 1-acyl-sn-glycerol-3-phosphate acyltransferase epsilon (Agpat5, Q8CGN6); Phosphatidate cytidylyltransferase 2 (Cds2, Q99L43); Phosphatidate cytidylyltransferase 2 (Cds2, Q6NSU1); CDP-diacylglycerol--glycerol-3-phosphate 3-phosphatidyltransferase, mitochondrial (Pgs1, Q8BHF7); CDP-diacylglycerol--glycerol-3-phosphate 3-phosphatidyltransferase, mitochondrial (Pgs1, Q8R4R7); Phosphatidylglycerophosphatase and protein-tyrosine phosphatase 1 (Ptpmt1, Q66GT5); Phosphatidylglycerophosphatase and protein-tyrosine phosphatase 1 (Ptpmt1, Q9D622); Glycerol-3-phosphate acyltransferase; Cardiolipin synthase

Genes in the diagram:
Gpam, Crls1

Metabolites:
CDP-DG(18:2(9Z,12Z)/16:1(9Z)); Coenzyme A; Cytidine monophosphate; Cytidine triphosphate; Dihydroxyacetone phosphate; Eicosatrienoyl-CoA; Glycerol 3-phosphate; Hydrogen Ion; Linoleoyl-CoA; LysoPA(18:2(9Z,12Z)/0:0); NAD; NADH; PG(16:0/16:0); Phosphate; Pyrophosphate; Water

Description:
Cardiolipin (CL) is an important component of the inner mitochondrial membrane where it constitutes about 20% of the total lipid composition. It is essential for the optimal function of numerous enzymes that are involved in mitochondrial energy metabolism (Wikipedia). Cardiolipin biosynthesis occurs mainly in the mitochondria, but there also exists an alternative synthesis route for CDP-diacylglycerol that takes place in the endoplasmic reticulum. This second route may supplement this pathway. All membrane-localized enzymes are coloured dark green in the image. First, dihydroxyacetone phosphate (or glycerone phosphate) from glycolysis is used by the cytosolic enzyme glycerol-3-phosphate dehydrogenase [NAD(+)] to synthesize sn-glycerol 3-phosphate. Second, the mitochondrial outer membrane enzyme glycerol-3-phosphate acyltransferase esterifies an acyl-group to the sn-1 position of sn-glycerol 3-phosphate to form 1-acyl-sn-glycerol 3-phosphate (lysophosphatidic acid or LPA). Third, the enzyme 1-acyl-sn-glycerol-3-phosphate acyltransferase converts LPA into phosphatidic acid (PA or 1,2-diacyl-sn-glycerol 3-phosphate) by esterifying an acyl-group to the sn-2 position of the glycerol backbone. PA is then transferred to the inner mitochondrial membrane to continue cardiolipin synthesis. Fourth, magnesium-dependent phosphatidate cytidylyltransferase catalyzes the conversion of PA into CDP-diacylglycerol. Fifth, CDP-diacylglycerol--glycerol-3-phosphate 3-phosphatidyltransferase synthesizes phosphatidylglycerophosphate (PGP). Sixth, phosphatidylglycerophosphatase and protein-tyrosine phosphatase dephosphorylates PGP to form phosphatidylglycerol (PG). Last, cardiolipin synthase catalyzes the synthesis of cardiolipin by transferring a phosphatidyl group from a second CDP-diacylglycerol to PG. It requires a divalent metal cation cofactor.